Terpenoid backbone biosynthesis in Escherichia coli P0304777 7
Subsystem of AGORA2 Escherichia coli P0304777 7, a genome-scale metabolic model of Escherichia coli P0304777 7, version 2.01. It holds 16 reactions and 9 genes.

1. 1-deoxy-D-xylulose 5-phosphate synthase, EC 4.1.3.37
   Glyceraldehyde 3-phosphate + H+ + Pyruvate => CO2 + 1-deoxy-D-xylulose 5-phosphate  (cytosol)
   Genes: 1116168.3.405.peg

2. 1-deoxy-D-xylulose reductoisomerase, reversible, EC 1.1.1.267
   1-deoxy-D-xylulose 5-phosphate + H+ + NADPH <=> 2-C-methyl-D-erythritol 4-phosphate + NADP+  (cytosol)
   Genes: ECP03047777_RS22775

3. 2-C-methyl-D-erythritol 4-phosphate cytidylyltransferase, EC 2.7.7.60
   2-C-methyl-D-erythritol 4-phosphate + CTP + H+ => 4-(cytidine 5-diphospho)-2-C-methyl-D-erythritol + Diphosphate  (cytosol)
   Genes: ECP03047777_RS09990

4. 4-(cytidine 5-diphospho)-2-C-methyl-D-erythritol kinase, EC 2.7.1.148
   4-(cytidine 5-diphospho)-2-C-methyl-D-erythritol + ATP => 2-phospho-4-(cytidine 5-diphospho)-2-C-methyl-D-erythritol + ADP + H+  (cytosol)
   Genes: ECP03047777_RS17755

5. 2-C-methyl-D-erythritol 2,4-cyclodiphosphate synthase, EC 4.6.1.12
   2-phospho-4-(cytidine 5-diphospho)-2-C-methyl-D-erythritol => 2-C-methyl-D-erythritol 2,4-cyclodiphosphate + CMP  (cytosol)
   Genes: ECP03047777_RS09995

6. 2C-methyl-D-erythritol 2,4 cyclodiphosphate dehydratase, EC 1.17.7.1
   2-C-methyl-D-erythritol 2,4-cyclodiphosphate + NADH => 1-hydroxy-2-methyl-2-(E)-butenyl 4-diphosphate + H2O + NAD+  (cytosol)
   Genes: ECP03047777_RS11245

7. 1-hydroxy-2-methyl-2-(E)-butenyl 4-diphosphate reductase (dmpp), EC 1.17.1.2
   1-hydroxy-2-methyl-2-(E)-butenyl 4-diphosphate + H+ + NADH => Dimethylallyl diphosphate + H2O + NAD+  (cytosol)
   Genes: ECP03047777_RS23500

8. 4-hydroxy-3-methylbut-2-enyl diphosphate reductase (NADP), reversible, EC 1.17.1.2
   1-hydroxy-2-methyl-2-(E)-butenyl 4-diphosphate + H+ + NADPH <=> Dimethylallyl diphosphate + H2O + NADP+  (cytosol)
   Genes: ECP03047777_RS23500

9. 1-hydroxy-2-methyl-2-(E)-butenyl 4-diphosphate reductase (ipdp), EC 1.17.1.2
   1-hydroxy-2-methyl-2-(E)-butenyl 4-diphosphate + H+ + NADH => H2O + Isopentenyl diphosphate + NAD+  (cytosol)
   Genes: ECP03047777_RS23500

10. geranylgeranyltranstransferase, EC 2.5.1.81
   2-trans,6-trans,10-trans-geranylgeranyl diphosphate(3-) + Isopentenyl diphosphate => all-trans-Pentaprenyl diphosphate + Diphosphate  (cytosol)
   Genes: ECP03047777_RS07610

11. trans-pentaprenyltranstransferase, EC 2.5.1.90
   Isopentenyl diphosphate + all-trans-Pentaprenyl diphosphate => all-trans-Hexaprenyl diphosphate + Diphosphate  (cytosol)
   Genes: ECP03047777_RS07610

12. trans-hexaprenyltranstransferase, EC 2.5.1.30
   all-trans-Hexaprenyl diphosphate + Isopentenyl diphosphate => all-trans-Heptaprenyl diphosphate + Diphosphate  (cytosol)
   Genes: ECP03047777_RS07610

13. all-trans-Heptaprenyltransferase, EC 2.5.1.90
   all-trans-Heptaprenyl diphosphate + Isopentenyl diphosphate => all-trans-Octaprenyl diphosphate + Diphosphate  (cytosol)
   Genes: ECP03047777_RS07610

14. prenyl transferase, EC 2.5.1.30
   Farnesyl diphosphate + 4 Isopentenyl diphosphate => all-trans-Heptaprenyl diphosphate + 4 Diphosphate  (cytosol)

15. isopentenyl-diphosphateNAD(P)+ oxidoreductase, EC 1.17.1.2
   1-hydroxy-2-methyl-2-(E)-butenyl 4-diphosphate + H+ + NADPH => H2O + Isopentenyl diphosphate + NADP+  (cytosol)
   Genes: ECP03047777_RS23500

16. solanesyl-diphosphate:4-hydroxybenzoate nonaprenyltransferase
   4-hydroxybenzoate + all-trans-Nonaprenyl diphosphate; solanesyl diphosphate <=> Nonaprenyl-4-hydroxybenzoate + Diphosphate  (cytosol)
   Genes: ECP03047777_RS03510